Fructose and mannose metabolism in Acinetobacter baumannii strain 470.3348
Subsystem of iCN718 strain model 470.3348, a genome-scale metabolic model of Acinetobacter baumannii strain 470.3348. It holds 6 reactions and 14 genes.

1. Fructose-1-phosphate kinase, EC 2.7.1.56
   ATP C10H12N5O13P3 + D-Fructose 1-phosphate => ADP C10H12N5O10P2 + D-Fructose 1,6-bisphosphate + H+  (cytosol)
   Genes: ABAYE1613

2. D Fructose 1 phosphate D glyceraldehyde 3 phosphate lyase, EC 4.1.2.13
   D-Fructose 1-phosphate => Dihydroxyacetone phosphate + D-Glyceraldehyde  (cytosol)
   Genes: ABAYE2088

3. L-fuculose 1-phosphate aldolase, EC 4.1.2.17
   L-Fuculose 1-phosphate <=> Dihydroxyacetone phosphate + L-Lactaldehyde  (cytosol)
   Genes: ABAYE3670

4. Phosphomannomutase, EC 5.4.2.8
   D-Mannose 1-phosphate <=> D-Mannose 6-phosphate  (cytosol)
   Genes: ABAYE2928 or ABAYE3800

5. Mannose-6-phosphate isomerase, EC 5.3.1.8
   D-Mannose 6-phosphate <=> D-Fructose 6-phosphate  (cytosol)

6. L-sorbosone dehydrogenase
   Nicotinamide adenine dinucleotide phosphate + D-Sorbitol 6-phosphate <=> H+ + Nicotinamide adenine dinucleotide phosphate - reduced + Sorbose 1-phosphate  (cytosol)
   Genes: ABAYE0043 or ABAYE0109 or ABAYE0479 or ABAYE2589 or ABAYE2607 or ABAYE2613 or ABAYE2845 or ABAYE3187 or ABAYE3378